lane122s000540_bin.1.p (franciscozorrilla/soil_auxo): Valine, leucine and isoleucine degradation
Organism: an organism or community that the file does not name
9 reactions and 11 genes.
The model file names no subsystems; reactions are grouped by the subsystem or pathway that their identifiers have in BiGG, VMH, KEGG or MetaCyc, so a group may be only a fragment of its pathway.

- Trans-2-Methylbut-2-enoyl-CoA + H2O → (S)-3-Hydroxy-2-methylbutyryl-CoA in the cytosol. 2 Methylprop 2 enoyl CoA  2 Methylbut 2 enoyl CoA (EC 4.2.1.17), encoded by NODE_22_length_97216_cov_16_120693_91 or NODE_41_length_58075_cov_15_291648_7. Rhea 31119, 31120; KEGG R04204; MetaNetX MNXR97894.
- (S)-3-Hydroxy-2-methylbutyryl-CoA + NAD+ ⇌ 2-Methyl-3-acetoacetyl-CoA + H+ + NADH in the cytosol. 3 hydroxyacyl CoA dehydrogenase  2 Methylacetoacetyl CoA (EC 1.1.1.178, 1.1.1.35), encoded by NODE_1_length_358240_cov_15_196570_294. Rhea 13281, 13282; KEGG R04203; MetaNetX MNXR100550.
- 2-Methyl-3-acetoacetyl-CoA + CoA → Acetyl-CoA + Propanoyl-CoA in the cytosol. 2-Methylacetyl-CoA thiolase (EC 2.3.1.16, 2.3.1.9), encoded by NODE_1_length_358240_cov_15_196570_295. Rhea 30719, 30720; KEGG R00927; MetaNetX MNXR95195.
- 3-Methylbut-2-enoyl-CoA + ATP + Bicarbonate → 3-Methylglutaconyl-CoA + ADP + H+ + Phosphate in the cytosol. Methylcrotonoyl-CoA carboxylase (EC 6.4.1.4), encoded by NODE_25_length_90351_cov_15_102953_4 and NODE_25_length_90351_cov_15_102953_5. KEGG R04138; MetaNetX MNXR101411.
- 3-Methylglutaconyl-CoA + H2O ⇌ Hydroxymethylglutaryl CoA in the cytosol. Methylglutaconyl-CoA hydratase (EC 4.2.1.18), encoded by NODE_1_length_358240_cov_15_196570_74. MetaNetX MNXR101513.
- 4-Methyl-2-oxopentanoate + CoA + NAD+ ⇌ CO2 + Isovaleryl-CoA + NADH in the cytosol. 2-oxoisovalerate dehydrogenase (acylating; 4-methyl-2-oxopentaoate) (EC 1.2.1.25), encoded by NODE_21_length_97244_cov_15_374191_30 or (NODE_103_length_18688_cov_15_835850_3 and NODE_103_length_18688_cov_15_835850_4 and NODE_103_length_18688_cov_15_835850_5) or (NODE_103_length_18688_cov_15_835850_3 and NODE_103_length_18688_cov_15_835850_4 and NODE_103_length_18688_cov_15_835850_5 and NODE_21_length_97244_cov_15_374191_30). Rhea 25177, 25178; KEGG R01651; MetaNetX MNXR102172.
- 3-Methyl-2-oxobutanoate + CoA + NAD+ → CO2 + Isobutyryl-CoA + NADH in the cytosol. 2-oxoisovalerate dehydrogenase (acylating; 3-methyl-2-oxobutanoate) (EC 1.2.1.25), encoded by NODE_21_length_97244_cov_15_374191_30 or (NODE_103_length_18688_cov_15_835850_3 and NODE_103_length_18688_cov_15_835850_4 and NODE_103_length_18688_cov_15_835850_5) or (NODE_103_length_18688_cov_15_835850_3 and NODE_103_length_18688_cov_15_835850_4 and NODE_103_length_18688_cov_15_835850_5 and NODE_21_length_97244_cov_15_374191_30). Rhea 13997, 13998; KEGG R01210; MetaNetX MNXR102173.
- FAD + Isobutyryl-CoA ⇌ 2-Methylprop-2-enoyl-CoA + FADH2 in the cytosol. R02661, no gene assigned.
- (S)-3-Methyl-2-oxopentanoate + CoA + NAD+ → 2-Methylbutanoyl-CoA + CO2 + NADH in the cytosol. 2-oxoisovalerate dehydrogenase (acylating; 3-methyl-2-oxopentanoate) (EC 1.2.1.25), encoded by NODE_21_length_97244_cov_15_374191_30 or (NODE_103_length_18688_cov_15_835850_3 and NODE_103_length_18688_cov_15_835850_4 and NODE_103_length_18688_cov_15_835850_5) or (NODE_103_length_18688_cov_15_835850_3 and NODE_103_length_18688_cov_15_835850_4 and NODE_103_length_18688_cov_15_835850_5 and NODE_21_length_97244_cov_15_374191_30). Rhea 30907, 30908; MetaNetX MNXR102174.